One subsystem of AGORA2 Enterococcus faecalis DAPTO 512, a genome-scale metabolic model of Enterococcus faecalis DAPTO 512, version 2.01: 25 reactions and 12 genes.

1. Chorismate pyruvate lyase, EC 4.1.3.40
   chorismate → 4-hydroxybenzoate + Pyruvate  (cytosol)
   MetaNetX MNXR1161

2. Hydroxybenzoate octaprenyltransferase, EC 2.5.1.39
   4-hydroxybenzoate + all-trans-Octaprenyl diphosphate → 3-Octaprenyl-4-hydroxybenzoate + Diphosphate  (cytosol)
   MetaNetX MNXR55621

3. Octaprenyl-hydroxybenzoate decarboxylase, EC 4.1.1.-
   3-Octaprenyl-4-hydroxybenzoate + H+ → 2-Octaprenylphenol + CO2  (cytosol)
   Genes: WP_002368266.1
   MetaNetX MNXR3978

4. 2-Octaprenylphenol hydroxylase (anaerobic)
   2-Octaprenylphenol + 2 ATP + 3 H2O + NAD+ → 2-Octaprenyl-6-hydroxyphenol + 2 ADP + 3 H+ + NADH + 2 phosphate  (cytosol)
   MetaNetX MNXR3981

5. 2-octaprenyl-6-hydroxyphenol methylase, EC 2.1.1.222, 2.1.1.64
   2-Octaprenyl-6-hydroxyphenol + S-Adenosyl-L-methionine → 2-Octaprenyl-6-methoxyphenol + S-Adenosyl-L-homocysteine + H+  (cytosol)
   MetaNetX MNXR3953

6. 2-octaprenyl-6-methoxyphenol hydroxylase (anaerobic), EC 1.14.13.-
   2-Octaprenyl-6-methoxyphenol + 2 ATP + 3 H2O + NAD+ → 2-Octaprenyl-6-methoxy-1,4-benzoquinol + 2 ADP + 3 H+ + NADH + 2 phosphate  (cytosol)

7. 2-Octaprenyl-6-methoxy-benzoquinol methylase, EC 2.1.1.201
   2-Octaprenyl-6-methoxy-1,4-benzoquinol + S-Adenosyl-L-methionine → 2-Octaprenyl-3-methyl-6-methoxy- 1,4-benzoquinol + S-Adenosyl-L-homocysteine + H+  (cytosol)
   MetaNetX MNXR69584

8. 2-Octaprenyl-3-methyl-6-methoxy-1,4-benzoquinol hydroxylase (anaerobic), EC 1.14.13.-
   2-Octaprenyl-3-methyl-6-methoxy- 1,4-benzoquinol + 2 ATP + 3 H2O + NAD+ → 2-Octaprenyl-3-methyl-5-hydroxy-6-methoxy-1,4-benzoquinol + 2 ADP + 3 H+ + NADH + 2 phosphate  (cytosol)
   MetaNetX MNXR69587

9. 3-Dimethylubiquinonol 3-methyltransferase, EC 2.1.1.64
   2-Octaprenyl-3-methyl-5-hydroxy-6-methoxy-1,4-benzoquinol + S-Adenosyl-L-methionine → S-Adenosyl-L-homocysteine + H+ + Ubiquinol-8  (cytosol)
   MetaNetX MNXR1632

10. S-adenosylmethione,2-demthylmenaquinone methyltransferase (menaquinone 7)
   S-Adenosyl-L-homocysteine + Menaquinol 7 + NADP+ → 2-Demethylmenaquinone 7 + S-Adenosyl-L-methionine + NADPH  (cytosol)
   MetaNetX MNXR93929

11. 1,4-dihydroxy-2-naphthoate polyprenyltransferase, EC 2.5.1.74
   2-Demethylmenaquinone 7 + CO2 + NADH + Diphosphate → 1,4-Dihydroxy-2-naphthoate + all-trans-Heptaprenyl diphosphate + NAD+  (cytosol)
   MetaNetX MNXR79883

12. 1,4-dihydroxy-2-naphthoate octaprenyltransferase (EC 2.5.1.74)
   1,4-Dihydroxy-2-naphthoate + Phytyl diphosphate ⇌ CO2 + Demethylphylloquinone + H+ + Diphosphate  (cytosol)
   Genes: WP_002360016.1
   MetaNetX MNXR74896

13. 1,4-dihydroxy-2-naphthoate octaprenyltransferase
   1,4-Dihydroxy-2-naphthoate + all-trans-Octaprenyl diphosphate → 2-Demethylmenaquinone 8 + CO2 + H+ + Diphosphate  (cytosol)
   Genes: 749489.3.865.peg or 749489.3.2475.peg

14. S-adenosylmethione:2-demthylmenaquinone methyltransferase (menaquinone 8)
   2-Demethylmenaquinone 8 + S-Adenosyl-L-methionine ⇌ S-Adenosyl-L-homocysteine + H+ + Menaquinone 8  (cytosol)
   MetaNetX MNXR68360

15. 1,4-dihydroxy-2-naphthoate octaprenyltransferase, EC 2.5.1.74
   1,4-Dihydroxy-2-naphthoate + H+ + all-trans-Octaprenyl diphosphate → 2-Demethylmenaquinol 8 + CO2 + Diphosphate  (cytosol)
   Genes: WP_002360016.1
   MetaNetX MNXR55224

16. S-adenosylmethione:2-demthylmenaquinole methyltransferase (menaquinone 8), EC 2.1.1.163
   2-Demethylmenaquinol 8 + S-Adenosyl-L-methionine → S-Adenosyl-L-homocysteine + H+ + Menaquinol 8  (cytosol)
   MetaNetX MNXR710

17. 2 succinyl 6 hydroxy 2 4 cyclohexadiene 1 carboxylate synthase, EC 4.2.99.20, 2.2.1.9
   2-Oxoglutarate + H+ + Isochorismate ⇌ 2-Succinyl-6-hydroxy-2,4-cyclohexadiene-1-carboxylate + CO2 + Pyruvate  (cytosol)
   MetaNetX MNXR27537

18. O-succinylbenzoate-CoA synthase, EC 4.2.1.-
   2-Succinyl-6-hydroxy-2,4-cyclohexadiene-1-carboxylate → H2O + o-Succinylbenzoate  (cytosol)
   Genes: 749489.3.2343.peg
   MetaNetX MNXR4945

19. o-succinylbenzoate-CoA ligase, EC 6.2.1.26
   ATP + CoA + o-Succinylbenzoate → AMP + Diphosphate + O-Succinylbenzoyl-CoA  (cytosol)
   Genes: 749489.3.2339.peg
   MetaNetX MNXR4944

20. 1,4-dihydroxy-2-naphthoyl-CoA synthase
   H+ + O-Succinylbenzoyl-CoA → 1,4-Dihydroxy-2-naphthoyl-CoA + H2O  (cytosol)
   Genes: HMPREF9492_RS15540

21. 1,4-dihydroxy-2-naphthoyl-CoA hydrolase
   1,4-Dihydroxy-2-naphthoyl-CoA + H2O → CoA + 1,4-Dihydroxy-2-naphthoate + H+  (cytosol)
   Genes: 749489.3.2337.peg

22. naphthoate synthase, EC 4.1.3.36
   O-Succinylbenzoyl-CoA → CoA + 1,4-Dihydroxy-2-naphthoate  (cytosol)
   Genes: 749489.3.2338.peg
   MetaNetX MNXR3857

23. isochorismate synthase, EC 5.4.99.6
   chorismate ⇌ Isochorismate  (cytosol)
   Genes: 749489.3.2340.peg
   MetaNetX MNXR3070

24. 2-succinyl-5-enolpyruvyl-6-hydroxy-3-cyclohexene-1-carboxylic-acid synthase, EC 2.2.1.9
   2-Oxoglutarate + H+ + Isochorismate → 2-Succinyl-5-enolpyruvyl-6-hydroxy-3-cyclohexene-1-carboxylate + CO2  (cytosol)
   Genes: 749489.3.2341.peg
   MetaNetX MNXR57284

25. 2-succinyl-6-hydroxy-2,4-cyclohexadiene-1-carboxylate synthase, EC 4.2.99.20
   2-Succinyl-5-enolpyruvyl-6-hydroxy-3-cyclohexene-1-carboxylate → 2-Succinyl-6-hydroxy-2,4-cyclohexadiene-1-carboxylate + Pyruvate  (cytosol)
   Genes: 749489.3.2342.peg
   MetaNetX MNXR57288

Genes: WP_002360016.1, 749489.3.865.peg, 749489.3.2475.peg, HMPREF9492_RS15540, 749489.3.2340.peg, 749489.3.2337.peg, 749489.3.2338.peg, WP_002368266.1, 749489.3.2341.peg, 749489.3.2342.peg, 749489.3.2339.peg, 749489.3.2343.peg

Subsystem: Ubiquinone and other terpenoid-quinone biosynthesis